One subsystem of AGORA2 Acinetobacter haemolyticus TG21157, a genome-scale metabolic model of Acinetobacter haemolyticus TG21157, version 2.01: 8 reactions and 23 genes.

- 3,4-Dihydroxymandelaldehyde + H+ + NADH ⇌ 3,4-Dihydroxyphenylethyleneglycol + NAD+ in the cytosol. 3, 4-Dihydroxyphenylethyleneglycol:NAD+ Oxidoreductase (EC 1.1.1.1), encoded by B795_RS0112055 or WP_008941498.1 or B795_RS0100380 or WP_008941590.1 or B795_RS0113485 or WP_008942086.1. Rhea 31150; KEGG R04880; MetaNetX MNXR94833.
- 5-Carboxymethyl-2-hydroxymuconate ⇌ 5-Carboxy-2-oxohept-3-enedioate in the cytosol. 5 carboxymethyl 2 hydroxymuconate delta isomerase (EC 5.3.3.10), encoded by B795_RS0104565. MetaNetX MNXR81415.
- L-Arogenate + NAD+ ⇌ CO2 + NADH + L-tyrosine in the cytosol. Arogenate dehydrogenase (NAD+) (EC 1.3.1.43), encoded by 1221299.3.3132_23_6.peg. MetaNetX MNXR7251.
- 2-Oxoglutarate + L-tyrosine ⇌ 3-(4-hydroxyphenyl)pyruvate + L-glutamate in the cytosol. Tyrosine Transaminase (EC 2.6.1.1, 2.6.1.5, 2.6.1.57, 2.6.1.9), encoded by 1221299.3.1812_16.peg or 1221299.3.2281_21.peg or 1221299.3.2626_21.peg or 1221299.3.2938_20.peg or 1221299.3.295_21.peg or 1221299.3.31_21.peg or 1221299.3.75_21.peg. KEGG R00734; MetaNetX MNXR105000.
- Maleylpyruvate ⇌ 3-Fumarylpyruvate in the cytosol. 3-Maleylpyruvate cis-trans-isomerase, encoded by WP_008941312.1 or WP_008942488.1 or DS737_RS11365 [WP_004638294.1] or WP_008941268.1.
- NAD+ + Prephenate → 3-(4-hydroxyphenyl)pyruvate + CO2 + NADH in the cytosol. prephenate dehydrogenase (EC 1.3.1.12), encoded by 1221299.3.3132_23_6.peg. MetaNetX MNXR4402.
- NADP+ + Prephenate → 3-(4-hydroxyphenyl)pyruvate + CO2 + NADPH in the cytosol. PrephenateNADP+ oxidoreductase(decarboxylating) (EC 1.3.1.13), encoded by B795_RS0116200. MetaNetX MNXR4403.
- ATP + H+ + Protein tyrosine ⇌ Protein Tyrosine Phosphate + ADP in the cytosol. ATP:[protein]-L-tyrosine O-phosphotransferase (receptor-type), encoded by WP_008942432.1 or WP_004641648.1 or WP_008941252.1.

Subsystem: Tyrosine metabolism